A KEGG organism pathway
Organism: Mycobacterium tuberculosis CCDC5180 (Prokaryotes > Bacteria > Actinomycetota > Mycobacterium)
Genes are placed on KEGG's reference pathway by orthology. The organism may not use every step.

[Reactions]
  UDP-glucose <=> UDP-glucuronate. UDP-glucose + H2O + 2 NAD+ <=> UDP-glucuronate + 2 NADH + 2 H+ (R00286, EC 1.1.1.22). Catalysed by UDPglucose 6-dehydrogenase: CCDC5180_0297.
  D-Xylulose <=> D-Xylulose 5-phosphate. ATP + D-Xylulose <=> ADP + D-Xylulose 5-phosphate (R01639, EC 2.7.1.17). Catalysed by xylulokinase: CCDC5180_0666.
  D-Glucose 1-phosphate => UDP-glucose. UTP + D-Glucose 1-phosphate <=> Diphosphate + UDP-glucose (R00289, EC 2.7.7.9). Catalysed by UTP--glucose-1-phosphate uridylyltransferase: CCDC5180_0909.
  D-Ribulose 5-phosphate <=> D-Xylulose 5-phosphate (R01529, EC 5.1.3.1). Catalysed by ribulose-phosphate 3-epimerase: CCDC5180_1296.
  D-Ribulose 1-phosphate <=> Glycerone phosphate + Glycolaldehyde (R12696, EC 4.1.2.17). Catalysed by L-fuculose-phosphate aldolase: CCDC5180_0664.

The pathway described above: Pentose and glucuronate interconversions - Mycobacterium tuberculosis CCDC5180
KEGG pathway mtl00040
Class: Metabolism > Carbohydrate metabolism
